One subsystem of AGORA2 Pseudomonas aeruginosa SJTD 1, a genome-scale metabolic model of Pseudomonas aeruginosa SJTD 1, version 2.01: 21 reactions and 47 genes.
Reactions are grouped by the subsystem they have in other AGORA2 strains.

1. ATP phosphoribosyltransferase, EC 2.4.2.17
   ATP + 5-Phospho-alpha-D-ribose 1-diphosphate -> Diphosphate + 1-(5-Phosphoribosyl)-ATP  (cytoplasm)
   Genes: 1193501.3.1739_2.peg

2. phosphoribosyl-ATP pyrophosphatase, EC 3.6.1.31
   H2O + 1-(5-Phosphoribosyl)-ATP -> H+ + Diphosphate + 1-(5-Phosphoribosyl)-AMP  (cytoplasm)
   Genes: 1193501.3.1877_4.peg

3. phosphoribosyl-AMP cyclohydrolase, EC 3.5.4.19
   H2O + 1-(5-Phosphoribosyl)-AMP -> 1-(5-Phosphoribosyl)-5-[(5-phosphoribosylamino)methylideneamino]imidazole-4-carboxamide  (cytoplasm)
   Genes: 1193501.3.1876_5.peg

4. 1-(5-phosphoribosyl)-5-[(5-phosphoribosylamino)methylideneamino)imidazole-4-carboxamide isomerase, EC 5.3.1.16
   1-(5-Phosphoribosyl)-5-[(5-phosphoribosylamino)methylideneamino]imidazole-4-carboxamide <-> 5-[(5-phospho-1-deoxyribulos-1-ylamino)methylideneamino]-1-(5-phosphoribosyl)imidazole-4-carboxamide  (cytoplasm)
   Genes: 1193501.3.2026_6.peg

5. Imidazole-glycerol-3-phosphate synthase, EC 2.4.2.-
   L-glutamine + 5-[(5-phospho-1-deoxyribulos-1-ylamino)methylideneamino]-1-(5-phosphoribosyl)imidazole-4-carboxamide -> 5-Amino-1-(5-Phospho-D-ribosyl)imidazole-4-carboxamide + D-erythro-1-(Imidazol-4-yl)glycerol 3-phosphate + L-glutamate + H+  (cytoplasm)
   Genes: 1193501.3.2028_7.peg

6. imidazoleglycerol-phosphate dehydratase, EC 4.2.1.19
   D-erythro-1-(Imidazol-4-yl)glycerol 3-phosphate -> H2O + 3-(Imidazol-4-yl)-2-oxopropyl phosphate  (cytoplasm)
   Genes: 1193501.3.2029_8.peg

7. Histidinol-phosphate aminotransferase (EC 2.6.1.9)
   2-Oxoglutarate + L-Histidinol phosphate <-> L-glutamate + 3-(Imidazol-4-yl)-2-oxopropyl phosphate  (cytoplasm)
   Genes: 1193501.3.1027_9.peg

8. histidinol-phosphatase, EC 3.1.3.15
   H2O + L-Histidinol phosphate -> L-Histidinol + phosphate  (cytoplasm)
   Genes: 1193501.3.6.peg

9. histidinol dehydrogenase, EC 1.1.1.23
   H2O + L-Histidinol + 2 NAD+ -> 3 H+ + L-histidine + 2 NADH  (cytoplasm)
   Genes: 1193501.3.1028_15.peg

10. Histidase, EC 4.3.1.3
   L-histidine -> Ammonium + Urocanate  (cytoplasm)
   Genes: WP_003114461.1 or A214_RS07220 or A214_RS07245

11. Urocanase, EC 4.2.1.49
   H2O + Urocanate -> 4-Imidazolone-5-propanoate  (cytoplasm)
   Genes: A214_RS07210 or WP_003095958.1

12. Imidazolonepropionase, EC 3.5.2.7
   4-Imidazolone-5-propanoate + H2O -> N-Formimidoyl-L-glutamate + H+  (cytoplasm)
   Genes: A214_RS07250 or WP_003457622.1

13. formimidoylglutamase, EC 3.5.3.8
   N-Formimidoyl-L-glutamate + H2O + H+ -> Formamide + L-glutamate  (cytoplasm)
   Genes: A214_RS24405 or A214_RS08455

14. N-Formimino-L-glutamate iminohydrolase, EC 3.5.3.8
   N-Formimidoyl-L-glutamate + H2O + H+ <-> N-Formyl-L-glutamate + Ammonium  (cytoplasm)
   Genes: A214_RS07180

15. Nforglu[c] amidohydrolase irreversible
   H2O + N-Formyl-L-glutamate -> Formate + L-glutamate  (cytoplasm)
   Genes: A214_RS07255 or WP_003095940.1

16. N-Formyl-L-aspartate amidohydrolase
   H2O + N-Formyl-L-aspartate <-> L-aspartate + Formate  (cytoplasm)
   Genes: A214_RS08135

17. Histidine Decarboxylase, EC 4.1.1.22, 4.1.1.28
   H+ + L-histidine -> CO2 + Histamine  (cytoplasm)
   Genes: WP_003103713.1 or A214_RS26950

18. L-histidinol:NAD+ oxidoreductase
   L-Histidinol + NAD+ <-> H+ + L-Histidinal + NADH  (cytoplasm)
   Genes: A214_RS10680 or WP_003094326.1 or A214_RS10680 or WP_003094326.1

19. L-histidinal:NAD+ oxidoreductase
   H2O + L-Histidinal + NAD+ -> 2 H+ + L-histidine + NADH  (cytoplasm)
   Genes: WP_003094326.1 or A214_RS10680 or A214_RS10680 or WP_003094326.1

20. Imidazole Acetaldeyde Dehydrogenase, EC 1.2.1.3
   H2O + imidazole-4-acetaldehyde + NAD+ -> 2 H+ + imidazol-4-ylacetate + NADH  (cytoplasm)
   Genes: WP_003098285.1 or A214_RS00145 or A214_RS02940 or A214_RS03700 or WP_003086325.1 or WP_003101377.1 or WP_003101230.1 or A214_RS18190 or WP_003118247.1 or WP_003160203.1 or WP_016253590.1 or A214_RS06110 or WP_003107137.1 or WP_017149021.1 or A214_RS00990 or WP_003117412.1 or WP_003159318.1 or WP_017148894.1

21. iad[c] amidohydrolase, EC 3.5.1.4
   H2O + Indole-3-acetamide -> indole-3-acetate + Ammonium  (cytoplasm)
   Genes: A214_RS27515 or A214_RS26505 or A214_RS25400

Genes: 1193501.3.1739_2.peg, A214_RS24405, A214_RS08455, WP_003114461.1, A214_RS07220, A214_RS07245, WP_003103713.1, A214_RS26950, 1193501.3.1028_15.peg, A214_RS10680, WP_003094326.1, 1193501.3.6.peg, 1193501.3.1027_9.peg, 1193501.3.2028_7.peg, 1193501.3.2029_8.peg, WP_003098285.1, A214_RS00145, A214_RS02940, A214_RS03700, WP_003086325.1, WP_003101377.1, WP_003101230.1, A214_RS18190, WP_003118247.1, WP_003160203.1, WP_016253590.1, A214_RS06110, WP_003107137.1, WP_017149021.1, A214_RS00990, WP_003117412.1, WP_003159318.1, WP_017148894.1, A214_RS27515, A214_RS26505, A214_RS25400, A214_RS07250, WP_003457622.1, A214_RS08135, A214_RS07180, A214_RS07255, WP_003095940.1, 1193501.3.1876_5.peg, 1193501.3.1877_4.peg, 1193501.3.2026_6.peg, A214_RS07210, WP_003095958.1

Subsystem: Histidine metabolism